SRR9205864.asm1 (Gibbons-Lab/2021_microbiome_course_data): Cell Envelope Biosynthesis
Organism: an organism or community that the file does not name
43 reactions and 36 genes.
The model file names no subsystems; reactions are grouped by the subsystem or pathway that their identifiers have in BiGG, VMH, KEGG or MetaCyc, so a group may be only a fragment of its pathway.

reaction | equation | compartment | EC | gene rule | PMID
3HAD80: 3-hydroxyacyl-[acyl-carrier-protein] dehydratase (n-C8:0) | (R)-3-Hydroxyoctanoyl-[acyl-carrier protein] => H2O + Trans-Oct-2-enoyl-[acyl-carrier protein] | cytosol | 2.3.1.-, 2.3.1.85, 2.3.1.86, 4.2.1.58, 4.2.1.59, 4.2.1.61 | k141_3467_482 | -
EAR80x: Enoyl-[acyl-carrier-protein] reductase (NADH) (n-C8:0) | H+ + NADH + Trans-Oct-2-enoyl-[acyl-carrier protein] => NAD+ + Octanoyl-ACP (n-C8:0ACP) | cytosol | 2.3.1.- | k141_2757_413 | -
FA80ACPHi: Fatty-acyl-ACP hydrolase | H2O + Octanoyl-ACP (n-C8:0ACP) => Acyl carrier protein + H+ + Octanoate (n-C8:0) | cytosol | 3.1.2.21 | - | -
AACPS2: Acyl-[acyl-carrier-protein] synthetase  (n-C14:1) | Acyl carrier protein + ATP + Tetradecenoate (n-C14:1) => AMP + Diphosphate + Cis-tetradec-7-enoyl-[acyl-carrier protein] (n-C14:1) | cytosol | 6.2.1.20 | k141_2922_38 or k141_3467_46 or k141_3691_281 or (k141_1645_1 and k141_3691_281) or (k141_3467_388 and k141_3691_281) | -
AACPS4: Acyl-[acyl-carrier-protein] synthetase  (n-C16:1) | Acyl carrier protein + ATP + Hexadecenoate (n-C16:1) => AMP + Cis-hexadec-9-enoyl-[acyl-carrier protein] (n-C16:1) + Diphosphate | cytosol | - | k141_2922_38 or k141_3467_46 or k141_3691_281 or (k141_1645_1 and k141_3691_281) or (k141_3467_388 and k141_3691_281) | -
AACPS7: Acyl-[acyl-carrier-protein] synthetase  (n-C12:0) | Acyl carrier protein + ATP + Dodecanoate (n-C12:0) => AMP + Dodecanoyl-ACP (n-C12:0ACP) + Diphosphate | cytosol | 6.2.1. | k141_2922_38 or k141_3467_46 or k141_3691_281 or (k141_1645_1 and k141_3691_281) or (k141_3467_388 and k141_3691_281) | -
AACPS9: Acyl-[acyl-carrier-protein] synthetase  (n-C8:0) | Acyl carrier protein + ATP + Octanoate (n-C8:0) => AMP + Octanoyl-ACP (n-C8:0ACP) + Diphosphate | cytosol | 6.2.1. | k141_2922_38 or k141_3467_46 or k141_3691_281 or (k141_1645_1 and k141_3691_281) or (k141_3467_388 and k141_3691_281) | -
ALAALAr: D-alanine-D-alanine ligase (reversible) | 2 D-Alanine + ATP <=> ADP + D-Alanyl-D-alanine + H+ + Phosphate | cytosol | 6.3.2.4 | k141_882_9 | -
UGMDDS: UDP-N-acetylmuramoyl-L-alanyl-D-glutamyl-meso-2,6-diaminopimeloyl-D-alanyl-D-alanine synthetase | D-Alanyl-D-alanine + ATP + UDP-N-acetylmuramoyl-L-alanyl-D-gamma-glutamyl-meso-2,6-diaminopimelate => ADP + H+ + Phosphate + UDP-N-acetylmuramoyl-L-alanyl-D-glutamyl-meso-2,6-diaminopimeloyl-D-alanyl-D-alanine | cytosol | 6.3.2.10 | k141_882_42 | -
PAPPT3: Phospho-N-acetylmuramoyl-pentapeptide-transferase (meso-2,6-diaminopimelate) | Undecaprenyl phosphate + UDP-N-acetylmuramoyl-L-alanyl-D-glutamyl-meso-2,6-diaminopimeloyl-D-alanyl-D-alanine => Undecaprenyl-diphospho-N-acetylmuramoyl-L-alanyl-D-glutamyl-meso-2,6-diaminopimeloyl-D-alanyl-D-alanine + UMP | cytosol | 2.7.8.13 | k141_2105_149 | -
UAGPT3: UDP-N-acetylglucosamine-N-acetylmuramyl-(pentapeptide)pyrophosphoryl-undecaprenol N-acetylglucosamine transferase | UDP-N-acetyl-D-glucosamine + Undecaprenyl-diphospho-N-acetylmuramoyl-L-alanyl-D-glutamyl-meso-2,6-diaminopimeloyl-D-alanyl-D-alanine => H+ + Undecaprenyl-diphospho-N-acetylmuramoyl-(N-acetylglucosamine)-L-ala-D-glu-meso-2,6-diaminopimeloyl-D-ala-D-ala + UDP | cytosol | 2.4.1.227 | k141_2105_146 | -
FACOAL100t2pp: Fatty-acid-CoA ligase (decanoate transport via vectoral Co-A coupling) | ATP [cytosol] + CoA [cytosol] + Decanoate (n-C10:0) [periplasm] + H+ [periplasm] => AMP [cytosol] + Decanoyl-CoA (n-C10:0CoA) [cytosol] + H+ [cytosol] + Diphosphate [cytosol] | several | - | k141_2756_11 or k141_2757_325 or k141_3467_388 or k141_578_4 | -
FACOAE100: Fatty-acid-CoA thioesterase (decanoate) | Decanoyl-CoA (n-C10:0CoA) + H2O => CoA + Decanoate (n-C10:0) + H+ | cytosol | 3.1.2.2 | - | -
FACOAL120t2pp: Fatty-acid-CoA ligase (dodecanoate transport via vectoral Co-A coupling) | ATP [cytosol] + CoA [cytosol] + Dodecanoate (n-C12:0) [periplasm] + H+ [periplasm] => AMP [cytosol] + Dodecanoyl-CoA (n-C12:0CoA) [cytosol] + H+ [cytosol] + Diphosphate [cytosol] | several | - | k141_2756_11 or k141_2757_325 or k141_3467_388 or k141_578_4 | -
FACOAE120: Fatty-acid-CoA thioesterase (dodecanoate) | Dodecanoyl-CoA (n-C12:0CoA) + H2O => CoA + Dodecanoate (n-C12:0) + H+ | cytosol | 3.1.2.2 | - | -
FACOAL140t2pp: Fatty-acid-CoA ligase (tetradecanoate transport via vectoral Co-A coupling) | ATP [cytosol] + CoA [cytosol] + H+ [periplasm] + Tetradecanoate (n-C14:0) [periplasm] => AMP [cytosol] + H+ [cytosol] + Diphosphate [cytosol] + Tetradecanoyl-CoA (n-C14:0CoA) [cytosol] | several | - | k141_2756_11 or k141_2757_325 or k141_3467_388 or k141_578_4 | -
FACOAE140: Fatty-acid-CoA thioesterase (tetradecanoate) | H2O + Tetradecanoyl-CoA (n-C14:0CoA) => CoA + H+ + Tetradecanoate (n-C14:0) | cytosol | 3.1.2.2 | - | -
FACOAL141t2pp: Fatty-acid-CoA ligase (tetradecenoate transport via vectoral Co-A coupling) | ATP [cytosol] + CoA [cytosol] + H+ [periplasm] + Tetradecenoate (n-C14:1) [periplasm] => AMP [cytosol] + H+ [cytosol] + Diphosphate [cytosol] + Tetradecenoyl-CoA (n-C14:1CoA) [cytosol] | several | - | k141_2756_11 or k141_2757_325 or k141_3467_388 or k141_578_4 | -
FACOAE141: Fatty-acid-CoA thioesterase (tetradecenoate) | H2O + Tetradecenoyl-CoA (n-C14:1CoA) => CoA + H+ + Tetradecenoate (n-C14:1) | cytosol | - | - | -
FACOAL160t2pp: Fatty-acid-CoA ligase (hexadecanoate transport via vectoral Co-A coupling) | ATP [cytosol] + CoA [cytosol] + H+ [periplasm] + Hexadecanoate (n-C16:0) [periplasm] => AMP [cytosol] + H+ [cytosol] + Palmitoyl-CoA (n-C16:0CoA) [cytosol] + Diphosphate [cytosol] | several | - | k141_2756_11 or k141_2757_325 or k141_3467_388 or k141_578_4 | -
FACOAE160: Fatty-acid-CoA thioesterase (hexadecanoate) | H2O + Palmitoyl-CoA (n-C16:0CoA) => CoA + H+ + Hexadecanoate (n-C16:0) | cytosol | 3.1.2.2, 3.1.2.22 | - | -
FACOAL161t2pp: Fatty-acid-CoA ligase (hexadecenoate transport via vectoral Co-A coupling) | ATP [cytosol] + CoA [cytosol] + H+ [periplasm] + Hexadecenoate (n-C16:1) [periplasm] => AMP [cytosol] + H+ [cytosol] + Hexadecenoyl-CoA (n-C16:1CoA) [cytosol] + Diphosphate [cytosol] | several | - | k141_2756_11 or k141_2757_325 or k141_3467_388 or k141_578_4 | -
FACOAE161: Fatty-acid-CoA thioesterase (hexadecenoate) | H2O + Hexadecenoyl-CoA (n-C16:1CoA) => CoA + H+ + Hexadecenoate (n-C16:1) | cytosol | - | - | -
FACOAL180t2pp: Fatty-acid-CoA ligase (octadecanoate transport via vectoral Co-A coupling) | ATP [cytosol] + CoA [cytosol] + H+ [periplasm] + Octadecanoate (n-C18:0) [periplasm] => AMP [cytosol] + H+ [cytosol] + Diphosphate [cytosol] + Stearoyl-CoA (n-C18:0CoA) [cytosol] | several | - | k141_2756_11 or k141_2757_325 or k141_3467_388 or k141_578_4 | -
FACOAL181t2pp: Fatty-acid-CoA ligase (octadecenoate transport via vectoral Co-A coupling) | ATP [cytosol] + CoA [cytosol] + H+ [periplasm] + Octadecenoate (n-C18:1) [periplasm] => AMP [cytosol] + H+ [cytosol] + Octadecenoyl-CoA (n-C18:1CoA) [cytosol] + Diphosphate [cytosol] | several | - | k141_2756_11 or k141_2757_325 or k141_3467_388 or k141_578_4 | -
FACOAE181: Fatty-acid-CoA thioesterase (octadecenoate) | H2O + Octadecenoyl-CoA (n-C18:1CoA) => CoA + H+ + Octadecenoate (n-C18:1) | cytosol | - | - | -
FACOAL60t2pp: Fatty-acid-CoA ligase (hexanoate transport via vectoral Co-A coupling) | ATP [cytosol] + CoA [cytosol] + H+ [periplasm] + Hexanoate (n-C6:0) [periplasm] => AMP [cytosol] + H+ [cytosol] + Hexanoyl-CoA (n-C6:0CoA) [cytosol] + Diphosphate [cytosol] | several | - | k141_2756_11 or k141_2757_325 or k141_3467_388 or k141_578_4 | -
FACOAL80t2pp: Fatty-acid-CoA ligase (octanoate transport via vectoral Co-A coupling) | ATP [cytosol] + CoA [cytosol] + H+ [periplasm] + Octanoate (n-C8:0) [periplasm] => AMP [cytosol] + H+ [cytosol] + Octanoyl-CoA (n-C8:0CoA) [cytosol] + Diphosphate [cytosol] | several | - | k141_2756_11 or k141_2757_325 or k141_3467_388 or k141_578_4 | -
G1PACT: Glucosamine-1-phosphate N-acetyltransferase | Acetyl-CoA + D-Glucosamine 1-phosphate => N-Acetyl-D-glucosamine 1-phosphate + CoA + H+ | cytosol | 2.3.1.157, 2.3.1.4 | k141_2757_219 or k141_2922_259 | -
UAGDP: UDP-N-acetylglucosamine diphosphorylase | N-Acetyl-D-glucosamine 1-phosphate + H+ + UTP => Diphosphate + UDP-N-acetyl-D-glucosamine | cytosol | 2.7.7.23 | k141_2922_259 | -
UAGCVT: UDP-N-acetylglucosamine 1-carboxyvinyltransferase | Phosphoenolpyruvate + UDP-N-acetyl-D-glucosamine => Phosphate + UDP-N-acetyl-3-O-(1-carboxyvinyl)-D-glucosamine | cytosol | 2.5.1.7 | k141_16_36 | -
UAPGR: UDP-N-acetylenolpyruvoylglucosamine reductase | H+ + NADPH + UDP-N-acetyl-3-O-(1-carboxyvinyl)-D-glucosamine => NADP+ + UDP-N-acetylmuramate | cytosol | 1.3.1.98 | k141_3145_43 | -
UAMAS: UDP-N-acetylmuramoyl-L-alanine synthetase | L-Alanine + ATP + UDP-N-acetylmuramate => ADP + H+ + Phosphate + UDP-N-acetylmuramoyl-L-alanine | cytosol | 6.3.2.8 | k141_2105_145 or k141_2105_148 | -
UAMAGS: UDP-N-acetylmuramoyl-L-alanyl-D-glutamate synthetase | ATP + D-Glutamate + UDP-N-acetylmuramoyl-L-alanine => ADP + H+ + Phosphate + UDP-N-acetylmuramoyl-L-alanyl-D-glutamate | cytosol | 6.3.2.9 | k141_2105_148 | -
UAAGDS: UDP-N-acetylmuramoyl-L-alanyl-D-glutamyl-meso-2,6-diaminopimelate synthetase | Meso-2,6-Diaminoheptanedioate + ATP + UDP-N-acetylmuramoyl-L-alanyl-D-glutamate => ADP + H+ + Phosphate + UDP-N-acetylmuramoyl-L-alanyl-D-gamma-glutamyl-meso-2,6-diaminopimelate | cytosol | 6.3.2.13 | k141_2105_150 | -
GALUi: UTP-glucose-1-phosphate uridylyltransferase (irreversible) | D-Glucose 1-phosphate + H+ + UTP => Diphosphate + UDPglucose | cytosol | 2.7.7.64, 2.7.7.9 | k141_2757_86 or k141_3467_129 | -
GF6PTA: Glutamine-fructose-6-phosphate transaminase | D-Fructose 6-phosphate + L-Glutamine => D-Glucosamine 6-phosphate + L-Glutamate | cytosol | 2.6.1.16 | k141_3034_16 or k141_3467_196 | -
PGAMT: Phosphoglucosamine mutase | D-Glucosamine 1-phosphate <=> D-Glucosamine 6-phosphate | cytosol | 5.4.2.10 | k141_1373_35 or k141_3467_423 | -
GLUR: Glutamate racemase | D-Glutamate <=> L-Glutamate | cytosol | 5.1.1.3 | k141_3691_402 | -
MAN1PT2: Mannose-1-phosphate guanylyltransferase (GDP) | GDP + H+ + D-Mannose 1-phosphate => GDP-D-mannose + Phosphate | cytosol | 2.7.7.22 | k141_2622_1 or k141_2757_205 or k141_2922_263 or k141_3467_127 | -
MI1PP: Myo-inositol 1-phosphatase | H2O + 1D-myo-Inositol 1-phosphate => Myo-Inositol + Phosphate | cytosol | 3.1.3.25 | k141_1198_112 or k141_3074_35 | -
UDCPDP: Undecaprenyl-diphosphatase | H2O + Undecaprenyl diphosphate => H+ + Phosphate + Undecaprenyl phosphate | cytosol | - | k141_1550_2 or k141_3691_129 | -
UDCPDPex: Undecaprenyl-diphosphatase (periplasm) | H2O + Undecaprenyl diphosphate => H+ + Phosphate + Undecaprenyl phosphate | extracellular space | - | k141_3691_129 | -

Genes: k141_3467_482, k141_2922_38, k141_3467_46, k141_3691_281, k141_1645_1, k141_3467_388, k141_882_9, k141_2757_413, k141_2756_11, k141_2757_325, k141_578_4, k141_2757_219, k141_2922_259, k141_2757_86, k141_3467_129, k141_3034_16, k141_3467_196, k141_3691_402, k141_2622_1, k141_2757_205, k141_2922_263, k141_3467_127, k141_1198_112, k141_3074_35, k141_2105_149, k141_1373_35, k141_3467_423, k141_2105_150, k141_16_36, k141_2105_146, k141_2105_148, k141_2105_145, k141_3145_43, k141_1550_2, k141_3691_129, k141_882_42